Nicotinate and nicotinamide metabolism in Homo sapiens
Subsystem of Recon4_BRCA (SysBioChalmers/EnzymeConstrained_humanModels), a genome-scale metabolic model of Homo sapiens. It holds 27 reactions and 47 genes.

1. HMR_0712, EC 1.1.1.42
   isocitrate + NADP+ → AKG + CO2 + H+ + NADPH  (peroxisome)
   Genes: IDH1 or IDH2

2. HMR_3992, EC 1.6.2.2
   2 ferricytochrome B5 + H+ + NADH ⇌ 2 ferrocytochrome B5 + NAD+  (cytosol)
   Genes: CYB5R4 or CYB5R3 or CYB5R1 or CYB5R2 or CYB5R5

3. HMR_4228, EC 1.13.11.6
   3-hydroxyanthranilate + O2 → 2-amino-3-carboxymuconate semialdehyde  (cytosol)
   Genes: HAAO

4. HMR_4263, EC 3.6.1.22
   H2O + NAD+ → AMP + H+ + nicotinamide D-ribonucleotide  (cytosol)
   Genes: NUDT12

5. HMR_4262, EC 2.4.2.12
   nicotinamide D-ribonucleotide + PPi ⇌ nicotinamide + PRPP  (cytosol)
   Genes: NAMPT

6. HMR_7676, EC 2.1.1.1
   H+ + nicotinamide + SAM → 1-methylnicotinamide + SAH  (cytosol)
   Genes: NNMT

7. HMR_8791, EC 2.4.2.1
   H+ + nicotinamide + ribose-1-phosphate ⇌ nicotinamide ribonucleoside + Pi  (cytosol)
   Genes: PNP

8. HMR_4265, EC 2.7.1.22
   ATP + nicotinamide ribonucleoside → ADP + H+ + nicotinamide D-ribonucleotide  (cytosol)
   Genes: NMRK2 or NMRK1

9. HMR_4264, EC 3.1.3.5
   H+ + H2O + nicotinamide D-ribonucleotide → nicotinamide ribonucleoside + Pi  (cytosol)
   Genes: ACP3 or NT5C2 or NT5C1A or NT5C3A or NT5C or NT5E or NT5C3B or NT5C1B or NT5M

10. HMR_4251, EC 2.4.2.19
   H+ + PRPP + quinolinate → CO2 + nicotinate ribonucleotide + PPi  (cytosol)
   Genes: QPRT

11. HMR_4252, EC 3.1.3.5
   H2O + nicotinate ribonucleotide → nicotinate D-ribonucleoside + Pi  (cytosol)
   Genes: ACP3 or NT5C2 or NT5C1A or NT5C3A or NT5C or NT5E or NT5C3B or RBAK or NT5C1B or NT5M

12. HMR_4662, EC 2.4.2.1
   nicotinate D-ribonucleoside + Pi → H+ + nicotinate + ribose-1-phosphate  (cytosol)
   Genes: PNP

13. HMR_4254, EC 2.4.2.11
   H+ + nicotinate + PRPP ⇌ nicotinate ribonucleotide + PPi  (cytosol)
   Genes: NAPRT

14. HMR_4257, EC 2.7.7.1, 2.7.7.18
   ATP + nicotinate ribonucleotide ⇌ deamido-NAD + PPi  (cytosol)
   Genes: NMNAT2 or NMNAT3 or NMNAT1

15. HMR_4255, EC 3.6.1.22, 3.6.1.9
   deamido-NAD + H2O → AMP + nicotinate ribonucleotide  (cytosol)
   Genes: NUDT12 or ENPP3 or ENPP1

16. HMR_4260, EC 6.3.5.1
   ATP + deamido-NAD + glutamine + H2O → AMP + glutamate + NAD+ + PPi  (cytosol)
   Genes: NADSYN1

17. HMR_4261, EC 6.3.5.1
   ATP + deamido-NAD + NH3 → AMP + NAD+ + PPi  (cytosol)
   Genes: NADSYN1

18. HMR_4269, EC 2.7.1.23
   ATP + NAD+ → ADP + NADP+  (cytosol)
   Genes: NADK or NADK2

19. HMR_4270, EC 3.1.3.2
   H2O + NADP+ → NAD+ + Pi  (cytosol)
   Genes: ACP3 or ACP5 or ACP4 or ACP1 or PXYLP1 or ACP6 or ACP7

20. HMR_4276, EC 2.7.7.1
   ATP + nicotinate ribonucleotide ⇌ deamido-NAD + PPi  (nucleus)
   Genes: NMNAT1

21. HMR_4278, EC 6.3.5.1
   ATP + deamido-NAD + NH3 → AMP + NAD+ + PPi  (nucleus)
   Genes: NADSYN1

22. HMR_7142, EC 3.2.2.5
   H2O + NAD+ → ADP-ribose + H+ + nicotinamide  (extracellular)
   Genes: CD38 or BST1

23. HMR_7143, EC 3.2.2.5
   H2O + NAD+ → ADP-ribose + H+ + nicotinamide  (cytosol)
   Genes: CD38 or BST1

24. HMR_7623, EC 2.4.2.31
   [protein]-L-arginine + NAD+ → [protein]-omega-N-(ADP-D-ribosyl)-L-arginine + H+ + nicotinamide  (cytosol)
   Genes: SIRT6 or ART4 or ART1 or ART3 or ART5

25. HMR_7625, EC 2.4.2.31
   [protein]-L-arginine + NAD+ → N(omega)-(ADP-D-ribosyl)-L-arginine + nicotinamide  (cytosol)
   Genes: SIRT6 or ART4 or ART1 or ART3 or ART5

26. HMR_7627, EC 3.2.2.5
   H2O + NADP+ → ADP-ribose-2-phosphate + H+ + nicotinamide  (cytosol)
   Genes: CD38 or BST1

27. HMR_8788, EC 3.2.2.5
   H2O + NADP+ → ADP-ribose-2-phosphate + H+ + nicotinamide  (extracellular)
   Genes: CD38 or BST1

Genes: IDH1, IDH2, CYB5R4, CYB5R3, CYB5R1, CYB5R2, CYB5R5, HAAO, QPRT, ACP3, NT5C2, NT5C1A, NT5C3A, NT5C, NT5E, NT5C3B, RBAK, NT5C1B, NT5M, NAPRT, NUDT12, ENPP3, ENPP1, NMNAT2, NMNAT3, NMNAT1, NADSYN1, NAMPT, NMRK2, NMRK1, NADK, NADK2, ACP5, ACP4, ACP1, PXYLP1, ACP6, ACP7, PNP, CD38, BST1, SIRT6, ART4, ART1, ART3, ART5, NNMT